Path2Models BMID000000140672: Glucosinolate biosynthesis
Organism: Truepera radiovictrix (strain DSM 17093 / CIP 108686 / LMG 22925 / RQ-24)
3 reactions and 3 genes.
The model assigns no subsystems; reactions are grouped by the KEGG pathway of their KEGG reaction, so a group may be only a fragment of its pathway. Arrows are two-way because the pipeline did not curate directions.

- 3-methyl-2-oxobutanoate + L-glutamate <=> L-valine zwitterion + 2-oxoglutarate in the intracellular. L-Valine:2-oxoglutarate aminotransferase (EC 2.6.1.42, 2.6.1.6), encoded by Trad_0395 or Trad_2576 or MetaCyc_GH4M_2623_MONOMER.
- 2-oxoglutarate + L-isoleucine zwitterion <=> (S)-3-methyl-2-oxovalerate + L-glutamate in the intracellular. L-Isoleucine:2-oxoglutarate aminotransferase (EC 2.6.1.42, 2.6.1.67), encoded by Trad_0395 or Trad_2576 or MetaCyc_GH4M_2623_MONOMER.
- 4-methyl-2-oxopentanoate + L-glutamate <=> L-leucine zwitterion + 2-oxoglutarate in the intracellular. L-Leucine:2-oxoglutarate aminotransferase (EC 2.6.1.42, 2.6.1.6, 2.6.1.67), encoded by Trad_0395 or Trad_2576 or MetaCyc_GH4M_2623_MONOMER.

Genes: Trad_0395, Trad_2576, MetaCyc_GH4M_2623_MONOMER